blankName (saracardoso/Metabolic_Models): Transport reactions (part 18 of 21)
Organism: Homo sapiens
4034 reactions and 586 genes.

3373. Transport of Trans-4-Coumarate, Mitochondrial (MAR11822)
   4-coumarate [mitochondria] => 4-coumarate [cytosol] Closed in the default model.

3374. Transport of 4-Hydroxybenzoate, Extracellular Space (MAR11824)
   4-hydroxybenzoate [cytosol] => 4-hydroxybenzoate [extracellular]

3375. Transport of Succinic Semialdehyde, Mitochondrial (MAR11825)
   succinate semialdehyde [mitochondria] <=> succinate semialdehyde [cytosol]

3376. Transport of Succinic Semialdehyde, Extracellular Space (MAR11826), EC 3.1.2.2
   succinate semialdehyde [cytosol] <=> succinate semialdehyde [extracellular]

3377. Transport of 15(R)-HEPE, Endoplasmatic Reticulum, Active Transport (MAR11828)
   15(R)-HEPE [endoplasmic reticulum] + ATP [endoplasmic reticulum] + H2O [endoplasmic reticulum] => 15(R)-HEPE [cytosol] + ADP [endoplasmic reticulum] + H+ [endoplasmic reticulum] + Pi [endoplasmic reticulum]
   Evidence: PMID 24653705, 9831619, 5555776, 23104810 Closed in the default model.

3378. Transport of 15(R)-HEPE, Extracellular Space, Active Transport (MAR11829), EC 3.1.2.2
   15(R)-HEPE [cytosol] + ATP [cytosol] + H2O [cytosol] => ADP [cytosol] + H+ [cytosol] + Pi [cytosol] + 15(R)-HEPE [extracellular]
   Evidence: PMID 24653705, 9831619, 5555776, 23104810

3379. Transport of Succinic Semialdehyde, Mitochondrial (MAR11831)
   ecgonine-methyl ester [endoplasmic reticulum] <=> ecgonine-methyl ester [cytosol]

3380. Transport of Succinic Semialdehyde, Extracellular Space (MAR11832)
   ecgonine-methyl ester [cytosol] <=> ecgonine-methyl ester [extracellular]

3381. Transport of 12 Hydroxy Arachidonic Acid, Endoplasmatic Reticulum, Active Transport (MAR11834)
   12-hydroxy-arachidonate [endoplasmic reticulum] + ATP [endoplasmic reticulum] + H2O [endoplasmic reticulum] => ADP [endoplasmic reticulum] + H+ [endoplasmic reticulum] + Pi [endoplasmic reticulum] + 12-hydroxy-arachidonate [cytosol]
   Evidence: PMID 9831619, 5555776, 23104810

3382. Transport of 12 Hydroxy Arachidonic Acid, Extracellular Space, Active Transport (MAR11835)
   ATP [cytosol] + H2O [cytosol] + 12-hydroxy-arachidonate [cytosol] => ADP [cytosol] + H+ [cytosol] + Pi [cytosol] + 12-hydroxy-arachidonate [extracellular]
   Evidence: PMID 9831619, 5555776, 23104810

3383. Transport of 18 Hydroxy Arachidonic Acid, Endoplasmatic Reticulum, Active Transport (MAR11837)
   18-hydroxy-arachidonate [endoplasmic reticulum] + ATP [endoplasmic reticulum] + H2O [endoplasmic reticulum] => ADP [endoplasmic reticulum] + H+ [endoplasmic reticulum] + Pi [endoplasmic reticulum] + 18-hydroxy-arachidonate [cytosol]
   Evidence: PMID 9831619, 5555776, 23104810

3384. Transport of 18 Hydroxy Arachidonic Acid, Extracellular Space, Active Transport (MAR11838)
   ATP [cytosol] + H2O [cytosol] + 18-hydroxy-arachidonate [cytosol] => ADP [cytosol] + H+ [cytosol] + Pi [cytosol] + 18-hydroxy-arachidonate [extracellular]
   Evidence: PMID 9831619, 5555776, 23104810

3385. Transport of Squalene, Endoplasmatic Reticulum, within Chylomicron (MAR11840)
   squalene [endoplasmic reticulum] => squalene [cytosol]
   Evidence: PMID 10998465 Closed in the default model.

3386. Transport of Squalene, Extracellular Space, within Chylomicron (MAR11841)
   squalene [cytosol] => squalene [extracellular]
   Evidence: PMID 10998465

3387. Transport of 5-Guanidino-2-Oxopentanoic Acid, Peroxisomal (MAR11845)
   5-guanidino-2-oxopentanoate [peroxisome] <=> 5-guanidino-2-oxopentanoate [cytosol]

3388. Transport of 5-Guanidino-2-Oxopentanoic Acid, Extracellular (MAR11846)
   5-guanidino-2-oxopentanoate [cytosol] <=> 5-guanidino-2-oxopentanoate [extracellular]

3389. Transport of 3Beta-Hydroxyandrost-5-En-17-One (MAR11849)
   ATP [cytosol] + dehydroepiandrosterone [cytosol] + H2O [cytosol] => ADP [cytosol] + H+ [cytosol] + Pi [cytosol] + dehydroepiandrosterone [extracellular]
   Evidence: PMID 15448171

3390. Transport of 16Alpha-Hydroxydehydroepiandrosterone, Endoplasmatic Reticulum (MAR11851)
   16alpha-hydroxydehydroepiandrosterone [endoplasmic reticulum] + ATP [cytosol] + H2O [cytosol] => ADP [cytosol] + H+ [cytosol] + Pi [cytosol] + 16alpha-hydroxydehydroepiandrosterone [cytosol]
   Evidence: PMID 15290871 Closed in the default model.

3391. Transport of 16Alpha-Hydroxydehydroepiandrosterone, Extracellular (MAR11758)
   ATP [cytosol] + H2O [cytosol] + 16alpha-hydroxydehydroepiandrosterone [cytosol] => ADP [cytosol] + H+ [cytosol] + Pi [cytosol] + 16alpha-hydroxydehydroepiandrosterone [extracellular]
   Genes: ABCB1
   Evidence: PMID 15290871 Closed in the default model.

3392. Transport of 5Alpha-Androstane-3, 17-Dione, Endoplasmatic Reticulum (MAR11854)
   5alpha-androstane-3,17-dione [endoplasmic reticulum] + ATP [cytosol] + H2O [cytosol] => 5alpha-androstane-3,17-dione [cytosol] + ADP [cytosol] + H+ [cytosol] + Pi [cytosol]
   Evidence: PMID 15290871 Closed in the default model.

3393. Transport of 5Alpha-Androstane-3, 17-Dione, Extracellular (MAR11760)
   5alpha-androstane-3,17-dione [cytosol] + ATP [cytosol] + H2O [cytosol] => ADP [cytosol] + H+ [cytosol] + Pi [cytosol] + 5alpha-androstane-3,17-dione [extracellular]
   Genes: ABCB1
   Evidence: PMID 15290871

3394. Transport of Estrone, Extracellular (MAR11857)
   ATP [cytosol] + estrone [cytosol] + H2O [cytosol] => ADP [cytosol] + H+ [cytosol] + Pi [cytosol] + estrone [extracellular]
   Evidence: PMID 15290871, 11105986

3395. Transport of 2-Hydroxyestrone, Extracellular (MAR11859)
   2-hydroxyestrone [cytosol] + ATP [cytosol] + H2O [cytosol] => ADP [cytosol] + H+ [cytosol] + Pi [cytosol] + 2-hydroxyestrone [extracellular]
   Evidence: PMID 15290871, 11105986

3396. Transport of Cholesterol-Ester-Palm, Endoplasmatic Reticulum, within Lipoproteins (MAR11872)
   cholesterol-ester-palm [endoplasmic reticulum] => cholesterol-ester-palm [cytosol]
   Evidence: PMID 10998465 Closed in the default model.

3397. Transport of Cholesterol-Ester-Palm, Extracellular Space, within Lipoproteins (MAR11873)
   cholesterol-ester-palm [cytosol] => cholesterol-ester-palm [extracellular]
   Evidence: PMID 10998465 Closed in the default model.

3398. Transport of (24S)-24-Hydroxycholesterol, Endoplasmatic Reticulum, within Lipoproteins (MAR11877)
   24-hydroxycholesterol [endoplasmic reticulum] => 24-hydroxycholesterol [cytosol]
   Evidence: PMID 10998465

3399. Transport of (24S)-24-Hydroxycholesterol, Extracellular Space, within Lipoproteins (MAR11878)
   24-hydroxycholesterol [cytosol] => 24-hydroxycholesterol [extracellular]
   Evidence: PMID 10998465

3400. Transport of 25-Hydroxycholesterol, Endoplasmatic Reticulum, within Lipoproteins (MAR11882)
   25-hydroxycholesterol [endoplasmic reticulum] => 25-hydroxycholesterol [cytosol]
   Evidence: PMID 10998465

3401. Transport of 25-Hydroxycholesterol, Extracellular Space, within Lipoproteins (MAR11883)
   25-hydroxycholesterol [cytosol] => 25-hydroxycholesterol [extracellular]
   Evidence: PMID 10998465

3402. Transport of Desmosterol, Endoplasmatic Reticulum, within Lipoproteins (MAR11885)
   desmosterol [endoplasmic reticulum] => desmosterol [cytosol]
   Evidence: PMID 10998465

3403. Transport of Desmosterol, Extracellular Space, within Lipoproteins (MAR11886)
   desmosterol [cytosol] => desmosterol [extracellular]
   Evidence: PMID 10998465

3404. Transport of 3-Iodo-L-Tyrosine (MAR11890)
   3-iodo-L-tyrosine [cytosol] + Na+ [extracellular] <=> Na+ [cytosol] + 3-iodo-L-tyrosine [extracellular]

3405. Transport of 3, 5-Diiodo-L-Tyrosine (MAR11892)
   3,5-diiodo-L-tyrosine [cytosol] + Na+ [extracellular] <=> Na+ [cytosol] + 3,5-diiodo-L-tyrosine [extracellular]

3406. Transport of 13-Cis-Retinoate (MAR11894)
   13-cis-retinoate [cytosol] <=> 13-cis-retinoate [extracellular]

3407. Transport of 9-Cis-Retinoate (MAR11896)
   9-cis-retinoate [cytosol] <=> 9-cis-retinoate [extracellular]

3408. 2, 5-Dihydroxybenzoate Diffusion, Cytosol (MAR11900)
   2,5-dihydroxybenzoate [cytosol] <=> 2,5-dihydroxybenzoate [extracellular]

3409. Formyl-N-Acetyl-5-Methoxykynurenamine Diffusion, Cytosol (MAR11903)
   formyl-N-acetyl-5-methoxykynurenamine [cytosol] <=> formyl-N-acetyl-5-methoxykynurenamine [extracellular]

3410. Peroxynitrite Diffusion, Cytosol (MAR11905)
   peroxynitrite [cytosol] <=> peroxynitrite [extracellular]
   Evidence: PMID 19267456

3411. Transport of HomocysteineThiolactone (MAR11913)
   homocysteine-thiolactone [cytosol] <=> homocysteine-thiolactone [extracellular]
   Evidence: PMID 22406444

3412. Transport (ATP-Dependent) into Extracellular Space (MAR11915)
   ATP [cytosol] + gamma-glutamyl-cysteine [cytosol] + H2O [cytosol] => ADP [cytosol] + H+ [cytosol] + Pi [cytosol] + gamma-glutamyl-cysteine [extracellular]
   Evidence: PMID 12897433

3413. Melatonin Diffusion, Cytosol (MAR11919)
   melatonin [cytosol] => melatonin [extracellular]
   Evidence: PMID 15649735

3414. 6-Hydroxymelatonin Diffusion, Cytosol (MAR11921)
   6-hydroxymelatonin [cytosol] => 6-hydroxymelatonin [extracellular]

3415. Assumed Passive Diffusion into Extracellular Space (MAR11924)
   picolinic acid [cytosol] <=> picolinic acid [extracellular]

3416. Assumed Passive Diffusion into Extracellular Space (MAR11928)
   uroporphyrin I [cytosol] <=> uroporphyrin I [extracellular]

3417. Assumed Passive Diffusion into Extracellular Space (MAR11931)
   porphobilinogen [cytosol] <=> porphobilinogen [extracellular]

3418. Assumed Passive Diffusion into Extracellular Space (MAR11935)
   propane-1,2-diol [cytosol] <=> propane-1,2-diol [extracellular]

3419. Assumed Passive Diffusion into Extracellular Space (MAR11937)
   S-adenosylmethioninamine [cytosol] => S-adenosylmethioninamine [extracellular]
   Evidence: PMID 12031851 Closed in the default model.

3420. Assumed Passive Diffusion into Extracellular Space (MAR11939)
   L-xylulose [cytosol] <=> L-xylulose [extracellular]

3421. Assumed Passive Diffusion into Extracellular Space (MAR11941)
   D-xylulose [cytosol] <=> D-xylulose [extracellular]

3422. Assumed Passive Diffusion into Extracellular Space (MAR11943)
   D-gluconic acid [cytosol] <=> D-gluconic acid [extracellular]

3423. Assumed Passive Diffusion into Extracellular Space (MAR11944)
   malonic-dialdehyde [cytosol] <=> malonic-dialdehyde [extracellular]
   Evidence: PMID 7132582

3424. Assumed Passive Diffusion into Extracellular Space (MAR11950)
   imidazole-4-acetate [extracellular] <=> imidazole-4-acetate [cytosol]

3425. Passive Diffusion into Extracellular Space (MAR11958)
   sphinganine [extracellular] <=> sphinganine [cytosol]
   Evidence: PMID 16009329, 25133174

3426. MAR08737
   sphinganine [cytosol] => sphinganine [endoplasmic reticulum] Closed in the default model.

3427. Assumed Passive Diffusion into Extracellular Space (MAR11963)
   2-arachidonoylglycerol [cytosol] <=> 2-arachidonoylglycerol [extracellular]
   Evidence: PMID 16808043, 25817877

3428. Transport (ATP-Dependent) into Extracellular Space (MAR11968)
   12,13-hydroxyoctadec-9(z)-enoate [cytosol] + ATP [cytosol] + H2O [cytosol] => ADP [cytosol] + H+ [cytosol] + Pi [cytosol] + 12,13-hydroxyoctadec-9(z)-enoate [extracellular]
   Evidence: PMID 9831619, 5555776, 23104810

3429. Transport (ATP-Dependent) into Extracellular Space (MAR11970)
   9,10-hydroxyoctadec-12(Z)-enoate [cytosol] + ATP [cytosol] + H2O [cytosol] => ADP [cytosol] + H+ [cytosol] + Pi [cytosol] + 9,10-hydroxyoctadec-12(Z)-enoate [extracellular]
   Evidence: PMID 9831619, 5555776, 23104810

3430. Transport to Extracellular Space (MAR11973)
   fructose-1,6-bisphosphate [cytosol] <=> fructose-1,6-bisphosphate [extracellular]

3431. Transport of Cocaine (MAR11976)
   cocaine [extracellular] <=> cocaine [cytosol]

3432. Transport of Cocaine, Endoplasmic Reticulum (MAR11977)
   cocaine [cytosol] <=> cocaine [endoplasmic reticulum]

3433. Transport of 5-Amino-2-Oxopentanoic Acid, Peroxisome (MAR11980)
   5-amino-2-oxopentanoic acid [peroxisome] <=> 5-amino-2-oxopentanoic acid [cytosol]

3434. Transport of 5-Amino-2-Oxopentanoic Acid, Extracellular (MAR11979)
   5-amino-2-oxopentanoic acid [cytosol] <=> 5-amino-2-oxopentanoic acid [extracellular]

3435. Transport of Lanosterol, Endoplasmic Reticulum (MAR11981)
   lanosterol [endoplasmic reticulum] => lanosterol [cytosol] Closed in the default model.

3436. Transport of Lanosterol (MAR11972)
   lanosterol [cytosol] => lanosterol [extracellular]
   Evidence: PMID 10998465

3437. Dopamine 4-0-Sulfate Transport (Diffusion) (MAR12006)
   Dopamine 4-O-Sulphate [cytosol] => Dopamine 4-O-Sulphate [extracellular]
   Evidence: PMID 23826355

3438. Dopamine 4-O-Glucuronide Transport (MAR12008), EC 3.6.3.44
   ATP [cytosol] + H2O [cytosol] + Dopamine-4-O-Glucuronide [cytosol] => ADP [cytosol] + H+ [cytosol] + Pi [cytosol] + Dopamine-4-O-Glucuronide [extracellular]
   Genes: ABCC1

3439. Dopamine 3-O-Glucuronide Transport (MAR12010), EC 3.6.3.44
   ATP [cytosol] + H2O [cytosol] + Dopamine-3-O-Glucuronide [cytosol] => ADP [cytosol] + H+ [cytosol] + Pi [cytosol] + Dopamine-3-O-Glucuronide [extracellular]
   Genes: ABCC1
   Evidence: PMID 8640791

3440. Transport of 5-S-Glutathionyl-L-Dopa (MAR12013), EC 3.6.3.44
   5-S-glutathionyl-L-dopa [cytosol] + ATP [cytosol] + H2O [cytosol] => ADP [cytosol] + H+ [cytosol] + Pi [cytosol] + 5-S-glutathionyl-L-dopa [extracellular]
   Genes: RALBP1 or ABCC1
   Evidence: PMID 9164836 Closed in the default model.

3441. Transport of 5-S-Cysteinyldopa (MAR12016)
   5-S-cysteinyldopa [cytosol] => 5-S-cysteinyldopa [extracellular] Closed in the default model.

3442. Transport of 4-S-Glutathionyl-5, 6-Dihydroxyindoline (MAR12025)
   ATP [cytosol] + H2O [cytosol] + 4-S-Glutathionyl-5,6-Dihydroxyindoline [cytosol] => ADP [cytosol] + H+ [cytosol] + Pi [cytosol] + 4-S-Glutathionyl-5,6-Dihydroxyindoline [extracellular] Closed in the default model.

3443. Transport of 5-S-Cysteinyldopamine (MAR12027)
   5-S-Cysteinyldopamine [cytosol] => 5-S-Cysteinyldopamine [extracellular] Closed in the default model.

3444. Transport of 5-S-Glutathionyl-Dopamine (MAR12029), EC 3.6.3.44
   5-S-glutathionyl-dopamine [cytosol] + ATP [cytosol] + H2O [cytosol] => ADP [cytosol] + H+ [cytosol] + Pi [cytosol] + 5-S-glutathionyl-dopamine [extracellular]
   Genes: RALBP1 or ABCC1 Closed in the default model.

3445. Transport of 6, 7-Dihydroxy-1, 2, 3, 4-Tetrahydroisoquinoline (MAR12031)
   6,7-dihydroxy-1,2,3,4-tetrahydroisoquinoline [cytosol] => 6,7-dihydroxy-1,2,3,4-tetrahydroisoquinoline [extracellular]
   Evidence: PMID 8420138 Closed in the default model.

3446. Transport of 6, 7-Dihydroxy-1, 2, 3, 4-Tetrahydroisoquinoline (MAR12033)
   1,2-dehydrosalsolinol [cytosol] => 1,2-dehydrosalsolinol [extracellular]
   Evidence: PMID 8420138 Closed in the default model.

3447. Ganglioside Ga1 (Asialo Gm1) Endocytosis (MAR12045)
   GA1 [extracellular] => GA1 [lysosome]

3448. Lactosylceramide Endocytosis (MAR12048)
   Galactosyl Glucosyl Ceramide [extracellular] => Galactosyl Glucosyl Ceramide [Golgi apparatus] Closed in the default model.

3449. Lactosylceramide Endocytosis (MAR12049)
   Galactosyl Glucosyl Ceramide [extracellular] => Galactosyl Glucosyl Ceramide [lysosome] Closed in the default model.

3450. Ganglioside Gd3 Endocytosis (MAR12051)
   GD3 [extracellular] => GD3 [Golgi apparatus]

3451. Ganglioside Gd3 Endocytosis (MAR12052)
   GD3 [extracellular] => GD3 [lysosome] Closed in the default model.

3452. Transport of Gd3, Lysosomal (MAR12122)
   GD3 [lysosome] => GD3 [cytosol] Closed in the default model.

3453. Ganglioside Gm1 Endocytosis (MAR12058)
   Ganglioside Gm1 [extracellular] => Ganglioside Gm1 [lysosome] Closed in the default model.

3454. Ganglioside Gm2 Endocytosis (MAR12059)
   GM2 [extracellular] => GM2 [Golgi apparatus]

3455. Ganglioside Gm2 Endocytosis (MAR12060)
   GM2 [extracellular] => GM2 [lysosome]

3456. Omega Hydroxy Testosterone Transport (MAR12090)
   19-hydroxytestosterone [cytosol] <=> 19-hydroxytestosterone [endoplasmic reticulum]

3457. UDPgalactose Transport (Nuclear) (MAR12091)
   UDP-galactose [cytosol] => UDP-galactose [nucleus] Closed in the default model.

3458. UDPgalactose Transport, Endoplasmatic Reticulum (MAR12092)
   UDP-galactose [cytosol] => UDP-galactose [endoplasmic reticulum] Closed in the default model.

3459. Fatty Acid Intracellular Transport, Mitochondrial (MAR12093)
   (9Z,12Z,15Z,18Z)-tetracosatetraenoyl-CoA [cytosol] <=> (9Z,12Z,15Z,18Z)-tetracosatetraenoyl-CoA [mitochondria]

3460. Fatty Acid Intracellular Transport, Mitochondrial (MAR12094)
   (6Z,9Z,12Z,15Z,18Z)-tetracosapentaenoyl-CoA [cytosol] <=> (6Z,9Z,12Z,15Z,18Z)-tetracosapentaenoyl-CoA [mitochondria]

3461. Fatty Acid Intracellular Transport, Mitochondrial (MAR12095)
   (9Z,12Z,15Z,18Z,21Z)-tetracosapentaenoyl-CoA [cytosol] <=> (9Z,12Z,15Z,18Z,21Z)-tetracosapentaenoyl-CoA [mitochondria]

3462. Transport of 3, 4-Dihydroxyphenylethanol via Passive Diffusion (MAR12113)
   3,4-Dihydroxyphenylethanol [extracellular] <=> 3,4-Dihydroxyphenylethanol [cytosol]

3463. Galactocerebroside Intracellular Transport (MAR12115)
   D-galactosyl-N-acylsphingosine [cytosol] => D-galactosyl-N-acylsphingosine [endoplasmic reticulum] Closed in the default model.

3464. Galactocerebroside Intracellular Transport (MAR12116)
   D-galactosyl-N-acylsphingosine [cytosol] => D-galactosyl-N-acylsphingosine [nucleus] Closed in the default model.

3465. Ceramide Transport Protei (MAR12117)
   ceramide pool [cytosol] => ceramide pool [nucleus] Closed in the default model.

3466. Transport of Gd1A (MAR12118)
   GD1a [Golgi apparatus] => GD1a [cytosol] Closed in the default model.

3467. ADP/ATP Transporter, Golgi (MAR12120)
   ADP [Golgi apparatus] + ATP [cytosol] => ADP [cytosol] + ATP [Golgi apparatus]

3468. Transport of Gd1B (MAR12121)
   GD1b [cytosol] => GD1b [lysosome] Closed in the default model.

3469. Adenosine 3', 5'-Bisphosphate Lysosome Transport (MAR12124)
   PAP [lysosome] => PAP [cytosol] Closed in the default model.

3470. Glucuronidated bile acid excretion (CA-24G) (MAR12169)
   ATP [cytosol] + H2O [cytosol] + Cholic acid-24glucuronide, CA-24G [cytosol] => ADP [cytosol] + H+ [cytosol] + Pi [cytosol] + Cholic acid-24glucuronide, CA-24G [extracellular]
   Genes: ABCC2 or ABCC3 or ABCG2
   Evidence: PMID 10529008, 25210150 Closed in the default model.

3471. Glucuronidated Compound Transport (CA-24G) (MAR12170)
   Cholic acid-24glucuronide, CA-24G [cytosol] => Cholic acid-24glucuronide, CA-24G [endoplasmic reticulum] Closed in the default model.

3472. Glucuronidated bile acid excretion (CDCA-24G) (MAR12176)
   ATP [cytosol] + H2O [cytosol] + Chenodeoxycholic acid-24glucuronide, CDCA-24G [cytosol] => ADP [cytosol] + H+ [cytosol] + Pi [cytosol] + Chenodeoxycholic acid-24glucuronide, CDCA-24G [extracellular]
   Genes: ABCC2 or ABCB11 or ABCC3 or ABCG2
   Evidence: PMID 10529008, 25210150 Closed in the default model.

3473. Glucuronidated Compound Transport (CDCA-24G) (MAR12177)
   Chenodeoxycholic acid-24glucuronide, CDCA-24G [cytosol] => Chenodeoxycholic acid-24glucuronide, CDCA-24G [endoplasmic reticulum] Closed in the default model.

3474. Glucuronidated bile acid excretion (CDCA-3G) (MAR12180)
   ATP [cytosol] + H2O [cytosol] + Chenodeoxycholic acid-3glucuronide, CDCA-3G [cytosol] => ADP [cytosol] + H+ [cytosol] + Pi [cytosol] + Chenodeoxycholic acid-3glucuronide, CDCA-3G [extracellular]
   Genes: ABCC2 or ABCB11 or ABCC3 or ABCG2
   Evidence: PMID 10529008, 25210150 Closed in the default model.

3475. Glucuronidated Compound Transport (CDCA-3G) (MAR12181)
   Chenodeoxycholic acid-3glucuronide, CDCA-3G [cytosol] => Chenodeoxycholic acid-3glucuronide, CDCA-3G [endoplasmic reticulum] Closed in the default model.

3476. Glucuronidated bile acid excretion (DCA-24g) (MAR12189)
   ATP [cytosol] + H2O [cytosol] + Deoxycholic acid-24glucuronide, CDA-24G [cytosol] => ADP [cytosol] + H+ [cytosol] + Pi [cytosol] + Deoxycholic acid-24glucuronide, CDA-24G [extracellular]
   Genes: ABCC2 or ABCB11 or ABCC3 or ABCG2
   Evidence: PMID 10529008, 25210150 Closed in the default model.

3477. Glucuronidated Compound Transport (DCA-24g) (MAR12190)
   Deoxycholic acid-24glucuronide, CDA-24G [cytosol] => Deoxycholic acid-24glucuronide, CDA-24G [endoplasmic reticulum] Closed in the default model.

3478. Glucuronidated bile acid excretion (DCA-3G) (MAR12193)
   ATP [cytosol] + H2O [cytosol] + Deoxycholic acid-3glucuronide, CDA-3G [cytosol] => ADP [cytosol] + H+ [cytosol] + Pi [cytosol] + Deoxycholic acid-3glucuronide, CDA-3G [extracellular]
   Genes: ABCC2 or ABCB11 or ABCC3 or ABCG2
   Evidence: PMID 10529008, 25210150 Closed in the default model.

3479. Glucuronidated Compound Transport (DCA-3G) (MAR12194)
   Deoxycholic acid-3glucuronide, CDA-3G [cytosol] => Deoxycholic acid-3glucuronide, CDA-3G [endoplasmic reticulum] Closed in the default model.

3480. Glucuronidated bile acid excretion (HCA-24G) (MAR12248)
   ATP [cytosol] + H2O [cytosol] + Hyocholic acid-24glucuronide, HCA-24G [cytosol] => ADP [cytosol] + H+ [cytosol] + Pi [cytosol] + Hyocholic acid-24glucuronide, HCA-24G [extracellular]
   Genes: ABCC2 or ABCB11 or ABCC3 or ABCG2
   Evidence: PMID 10529008, 25210150 Closed in the default model.

3481. Glucuronidated Compound Transport (HCA-24G) (MAR12249)
   Hyocholic acid-24glucuronide, HCA-24G [cytosol] => Hyocholic acid-24glucuronide, HCA-24G [endoplasmic reticulum] Closed in the default model.

3482. Glucuronidated bile acid excretion (HCA-6G) (MAR12252)
   ATP [cytosol] + H2O [cytosol] + Hyocholic acid-6glucuronide, HCA-6G [cytosol] => ADP [cytosol] + H+ [cytosol] + Pi [cytosol] + Hyocholic acid-6glucuronide, HCA-6G [extracellular]
   Genes: ABCC2 or ABCB11 or ABCC3 or ABCG2
   Evidence: PMID 10529008, 25210150 Closed in the default model.

3483. Glucuronidated Compound Transport (HCA-6G) (MAR12253)
   Hyocholic acid-6glucuronide, HCA-6G [cytosol] => Hyocholic acid-6glucuronide, HCA-6G [endoplasmic reticulum] Closed in the default model.

3484. Glucuronidated bile acid excretion (HDCA-24G) (MAR12256)
   ATP [cytosol] + H2O [cytosol] + Hyodeoxycholic acid-24glucuronide, HDCA-24G [cytosol] => ADP [cytosol] + H+ [cytosol] + Pi [cytosol] + Hyodeoxycholic acid-24glucuronide, HDCA-24G [extracellular]
   Genes: ABCC2 or ABCB11 or ABCC3 or ABCG2
   Evidence: PMID 10529008, 25210150 Closed in the default model.

3485. Glucuronidated Compound Transport (HDCA-24G) (MAR12257)
   Hyodeoxycholic acid-24glucuronide, HDCA-24G [cytosol] => Hyodeoxycholic acid-24glucuronide, HDCA-24G [endoplasmic reticulum] Closed in the default model.

3486. Glucuronidated bile acid excretion (HDCA-6G) (MAR12260)
   ATP [cytosol] + H2O [cytosol] + Hyodeoxycholic acid-6glucuronide, HDCA-6G [cytosol] => ADP [cytosol] + H+ [cytosol] + Pi [cytosol] + Hyodeoxycholic acid-6glucuronide, HDCA-6G [extracellular]
   Genes: ABCC2 or ABCB11 or ABCC3 or ABCG2
   Evidence: PMID 10529008, 25210150 Closed in the default model.

3487. Glucuronidated Compound Transport (HDCA-6G) (MAR12261)
   Hyodeoxycholic acid-6glucuronide, HDCA-6G [cytosol] => Hyodeoxycholic acid-6glucuronide, HDCA-6G [endoplasmic reticulum] Closed in the default model.

3488. Glucuronidated bile acid excretion (LCA-24G) (MAR12274)
   ATP [cytosol] + H2O [cytosol] + Lithocholic acid-24glucuronide, CDCA-24G [cytosol] => ADP [cytosol] + H+ [cytosol] + Pi [cytosol] + Lithocholic acid-24glucuronide, CDCA-24G [extracellular]
   Genes: ABCC2 or ABCB11 or ABCC3 or ABCG2
   Evidence: PMID 10529008, 25210150 Closed in the default model.

3489. Glucuronidated Compound Transport (LCA-24G) (MAR12275)
   Lithocholic acid-24glucuronide, CDCA-24G [cytosol] => Lithocholic acid-24glucuronide, CDCA-24G [endoplasmic reticulum] Closed in the default model.

3490. Glucuronidated bile acid excretion (LCA-3G) (MAR12278)
   ATP [cytosol] + H2O [cytosol] + Lithocholic acid-3glucuronide, CDCA-3G [cytosol] => ADP [cytosol] + H+ [cytosol] + Pi [cytosol] + Lithocholic acid-3glucuronide, CDCA-3G [extracellular]
   Genes: ABCC2 or ABCB11 or ABCC3 or ABCG2
   Evidence: PMID 10529008, 25210150 Closed in the default model.

3491. Glucuronidated Compound Transport (LCA-3G) (MAR12279)
   Lithocholic acid-3glucuronide, CDCA-3G [cytosol] => Lithocholic acid-3glucuronide, CDCA-3G [endoplasmic reticulum] Closed in the default model.

3492. Bile salt transport (hyodeoxycholic acid) (MAR12283)
   hyodeoxycholate [cytosol] => hyodeoxycholate [endoplasmic reticulum]
   Evidence: PMID 15975683 Closed in the default model.

3493. 1A25HVITD2tm (MAR13029)
   1-alpha,25-dihydroxyvitamin D2 [mitochondria] => 1-alpha,25-dihydroxyvitamin D2 [cytosol] Closed in the default model.

3494. 1A25HVITD2t (MAR13028)
   1-alpha,25-dihydroxyvitamin D2 [cytosol] => 1-alpha,25-dihydroxyvitamin D2 [extracellular] Closed in the default model.

3495. Htmi (MAR13080)
   H+ [inner mitochondria] => H+ [mitochondria]
   Genes: SLC25A14 or UCP1 or SLC25A27 or UCP3 or UCP2 Closed in the default model.

3496. MAR10023
   biomass [cytosol] => biomass [extracellular]

3497. acyl-CoA pool transport (Cytosol to Peroxisome) (MAR10040)
   acyl-CoA pool [cytosol] <=> acyl-CoA pool [peroxisome]

3498. TAG-chylomicron pool transport (Cytosol to Extracellular) (MAR10042)
   TAG-chylomicron pool [cytosol] => TAG-chylomicron pool [extracellular]

3499. TAG-chylomicron pool transport (Cytosol to Lysosome) (MAR10043)
   TAG-chylomicron pool [cytosol] <=> TAG-chylomicron pool [lysosome]

3500. 1,2-diacylglycerol-LD-PC pool transport(Cytosol to Golgi apparatus) (MAR10044)
   1,2-diacylglycerol-LD-PC pool [cytosol] <=> 1,2-diacylglycerol-LD-PC pool [Golgi apparatus]

3501. 1,2-diacylglycerol-LD-PC pool transport(Cytosol to Nucleus) (MAR10045)
   1,2-diacylglycerol-LD-PC pool [cytosol] <=> 1,2-diacylglycerol-LD-PC pool [nucleus]

3502. 1,2-diacylglycerol-LD-PC pool transport(Cytosol to Extracellular) (MAR10046)
   1,2-diacylglycerol-LD-PC pool [cytosol] => 1,2-diacylglycerol-LD-PC pool [extracellular] Closed in the default model.

3503. 1,2-diacylglycerol-LD-PI pool transport(Cytosol to Extracellular) (MAR10048)
   1,2-diacylglycerol-LD-PI pool [cytosol] => 1,2-diacylglycerol-LD-PI pool [nucleus] Closed in the default model.

3504. CDP-diacylglycerol-CL pool transport(Cytosol to Mitochondria) (MAR10049)
   CDP-diacylglycerol-CL pool [cytosol] <=> CDP-diacylglycerol-CL pool [mitochondria]

3505. fatty acid-chylomicron pool transport(Cytosol to Extracellular) (MAR10050)
   fatty acid-chylomicron pool [cytosol] => fatty acid-chylomicron pool [extracellular] Closed in the default model.

3506. fatty acid-VLDL pool transport(Cytosol to Extracellular) (MAR10051)
   fatty acid-VLDL pool [cytosol] => fatty acid-VLDL pool [extracellular] Closed in the default model.

3507. phosphatidate-LD-PI pool transport(Cytosol to Mitochondria) (MAR10053)
   phosphatidate-LD-PI pool [cytosol] => phosphatidate-LD-PI pool [mitochondria] Closed in the default model.

3508. phosphatidate-LD-PI pool transport(Cytosol to Endoplasmic reticulum) (MAR10054)
   phosphatidate-LD-PI pool [cytosol] <=> phosphatidate-LD-PI pool [endoplasmic reticulum]

3509. protein transport (Cytosol to Endoplasmic reticulum) (MAR10058)
   [protein] [cytosol] => [protein] [endoplasmic reticulum] Closed in the default model.

3510. N-formyl-L-glutamate transport (Cytosol to Extracellular) (MAR10059)
   N-formyl-L-glutamate [cytosol] => N-formyl-L-glutamate [extracellular] Closed in the default model.

3511. MAR10100
   ATP [cytosol] + H2O [cytosol] + taurodehydrocholic acid [cytosol] => ADP [cytosol] + H+ [cytosol] + Pi [cytosol] + taurodehydrocholic acid [extracellular]
   Genes: ABCB11 or ABCC3
   Evidence: PMID 17404808, 19498215

3512. MAR10101
   ATP [cytosol] + H2O [cytosol] + taurohyocholic acid [cytosol] => ADP [cytosol] + H+ [cytosol] + Pi [cytosol] + taurohyocholic acid [extracellular]
   Genes: ABCB11 or ABCC3
   Evidence: PMID 17404808, 19498215

3513. MAR10102
   ATP [cytosol] + H2O [cytosol] + glycohyocholic acid [cytosol] => ADP [cytosol] + H+ [cytosol] + Pi [cytosol] + glycohyocholic acid [extracellular]
   Genes: ABCB11 or ABCC3
   Evidence: PMID 17404808, 19498215

3514. MAR10109
   ATP [cytosol] + H2O [cytosol] + glycodehydrocholic acid [cytosol] => ADP [cytosol] + H+ [cytosol] + Pi [cytosol] + glycodehydrocholic acid [extracellular]
   Genes: ABCB11 or ABCC3
   Evidence: PMID 17404808, 19498215

3515. MAR10117
   ATP [cytosol] + H2O [cytosol] + tauro-omega-muricholic acid [cytosol] => ADP [cytosol] + H+ [cytosol] + Pi [cytosol] + tauro-omega-muricholic acid [extracellular]
   Genes: ABCB11 or ABCC3
   Evidence: PMID 17404808, 19498215

3516. MAR10126
   ATP [cytosol] + H2O [cytosol] + glycohyodeoxycholic acid [cytosol] => ADP [cytosol] + H+ [cytosol] + Pi [cytosol] + glycohyodeoxycholic acid [extracellular]
   Genes: ABCB11 or ABCC3
   Evidence: PMID 17404808, 19498215

3517. MAR00025
   activation-ppara [nucleus] => activation-ppara [cytosol]
   Genes: ME1 or TRIB3 or SULT2A1 or HMGCS1 or G0S2 or SLC27A1 or GLIPR1 or RGL1 or TNFRSF21 or TIAM2 or PLIN2 or NPAS2 or TXNRD1
   Evidence: PMID 12505311, 14999402, 19710929, 17604218, 16476485, 18288277, 16503871, 10529898, 11330046 Closed in the default model.

3518. MAR00030
   activation-ppara [cytosol] => activation-ppara [nucleus]
   Genes: PDK4 or ABCB4 or FAS or SREBF1 or SCD or PLTP or SULT2A1 or CBX1 or CPT1A or APOA5 or EHHADH or ACADM or APOA1 or SLC27A1 or HMGCS2 or FADS2 or CD36 or MTTP or PLIN2 or FADS1 or ACSL1 or UGT2B4 or CPT2 or APOA2 or ACOX1 or FABP1 or ABCA1 or PLIN1 or PEX11A or SLC27A4 or GPD1 or ANGPTL4 or FASN or LPL or CIDEA or PNPLA2 or DGAT1 or PDIA2 or CYP4A11 or ACACA
   Evidence: PMID 12505311, 14999402, 19710929, 17604218, 16476485, 18288277, 16503871, 10529898, 11330046 Closed in the default model.

3519. MAR01592
   7alpha,12alpha-dihydroxycholest-4-en-3-one [endoplasmic reticulum] + ATP [endoplasmic reticulum] + H2O [endoplasmic reticulum] => 7alpha,12alpha-dihydroxycholest-4-en-3-one [cytosol] + ADP [endoplasmic reticulum] + H+ [endoplasmic reticulum] + Pi [endoplasmic reticulum]
   Evidence: PMID 12543708 Closed in the default model.

3520. MAR01593
   7alpha,12alpha-dihydroxycholest-4-en-3-one [cytosol] <=> 7alpha,12alpha-dihydroxycholest-4-en-3-one [endoplasmic reticulum]
   Evidence: PMID 12543708

3521. Transport of 7Alpha, 12Alpha-Dihydroxycholest-4-En-3-One, Active Transport (MAR11386)
   7alpha,12alpha-dihydroxycholest-4-en-3-one [cytosol] + ATP [cytosol] + H2O [cytosol] => ADP [cytosol] + H+ [cytosol] + Pi [cytosol] + 7alpha,12alpha-dihydroxycholest-4-en-3-one [extracellular]
   Genes: ABCB11 or ABCC3 or ABCC11
   Evidence: PMID 19498215

3522. MAR09581
   guanidine [cytosol] => guanidine [extracellular]
   Genes: SLC22A3 or SLC22A1 Closed in the default model.

3523. MAR09582
   guanidine [extracellular] + H+ [extracellular] => guanidine [cytosol] + H+ [cytosol]
   Genes: SLC47A1 or SLC47A2 Closed in the default model.

3524. MAR09583
   metformin [cytosol] => metformin [extracellular]
   Genes: SLC22A2 or SLC22A1 Closed in the default model.

3525. MAR09584
   H+ [extracellular] + metformin [extracellular] => H+ [cytosol] + metformin [cytosol]
   Genes: SLC47A1 or SLC47A2 Closed in the default model.

3526. MAR00018
   cholesterol [cytosol] => cholesterol [extracellular]
   Genes: NPC1L1 Closed in the default model.

3527. MAR00019
   cholesterol-ester pool [extracellular] => cholesterol-ester pool [lysosome]
   Genes: SCARB1

3528. MAR03597
   cholesterol-ester pool [lysosome] => cholesterol-ester pool [endoplasmic reticulum] Closed in the default model.

3529. MAR00020
   cholesterol-ester pool [cytosol] <=> cholesterol-ester pool [endoplasmic reticulum]

3530. MAR00444
   glycerol [cytosol] => glycerol [extracellular]
   Genes: AQP7 or AQP3 or AQP7B
   Evidence: PMID 9124577 Closed in the default model.

3531. Water And Glycerol Transport by Aqp (MAR09890)
   glycerol [extracellular] + H2O [extracellular] <=> glycerol [cytosol] + H2O [cytosol]
   Genes: AQP9 or AQP10 or AQP7 or AQP3

3532. MAR00446
   glycerol [cytosol] => glycerol [mitochondria]
   Evidence: PMID 9124577 Closed in the default model.

3533. MAR00469
   ATP [cytosol] + H2O [cytosol] + PE-LD pool [cytosol] => ADP [cytosol] + H+ [cytosol] + PE-LD pool [extracellular] + Pi [cytosol]
   Evidence: PMID 12663868, 16622704, 17404808 Closed in the default model.

3534. Phosphatidylethanolamine Flippase (MAR01594), EC 3.6.3.1
   ATP [cytosol] + H2O [cytosol] + PE-LD pool [extracellular] => ADP [cytosol] + H+ [cytosol] + PE-LD pool [cytosol] + Pi [cytosol]
   Genes: ABCB4 or ATP8A1 or ATP10A
   Evidence: PMID 10198212, 10856717, 11353404 Closed in the default model.

3535. MAR08528
   PE-LD pool [cytosol] => PE-LD pool [mitochondria] Closed in the default model.

3536. MAR00464
   PE-LD pool [cytosol] => PE-LD pool [endoplasmic reticulum] Closed in the default model.

3537. Phosphatidylethanolamine Flippase (MAR01596), EC 3.6.3.1
   ATP [cytosol] + H2O [cytosol] + PE-LD pool [cytosol] => ADP [cytosol] + H+ [cytosol] + PE-LD pool [mitochondria] + Pi [cytosol]
   Genes: ATP8A1 or ATP10A
   Evidence: PMID 10198212, 10856717, 11353404 Closed in the default model.

3538. Phosphatidylethanolamine Transport (MAR01601), EC 2.3.1.12
   PE-LD pool [extracellular] => PE-LD pool [cytosol]
   Evidence: PMID 11591435, 12814641, 15599942, 1679347, 7487879, 8188243 Closed in the default model.

3539. MAR01910
   ATP [endoplasmic reticulum] + cholesterol [endoplasmic reticulum] + H2O [endoplasmic reticulum] => ADP [endoplasmic reticulum] + cholesterol [cytosol] + H+ [endoplasmic reticulum] + Pi [endoplasmic reticulum]
   Evidence: PMID 15209530 Closed in the default model.

3540. MAR01911
   ATP [cytosol] + cholesterol [cytosol] + H2O [cytosol] => ADP [cytosol] + cholesterol [extracellular] + H+ [cytosol] + Pi [cytosol]
   Genes: (ABCG5 and ABCG8) or ABCA1 or ABCG1
   Evidence: PMID 12663868, 16622704, 17404808 Closed in the default model.

3541. MAR01919, EC 2.8.2.2
   cholesterol + PAPS => cholesterol-sulfate + H+ + PAP  (cytosol)
   Genes: SULT2B1 or SULT1A3

3542. MAR07949
   cholesterol-sulfate [cytosol] => cholesterol-sulfate [endoplasmic reticulum] Closed in the default model.

3543. Transport of Cholesterol Sulfate, Extracellular Space, within Lipoproteins (MAR11888)
   cholesterol-sulfate [cytosol] => cholesterol-sulfate [extracellular]
   Evidence: PMID 10998465

3544. MAR01915
   cholesterol [cytosol] => cholesterol [mitochondria] Closed in the default model.

3545. MAR05046
   cholesterol [lysosome] <=> cholesterol [mitochondria]
   Genes: STARD3

3546. MAR01917
   cholesterol [cytosol] <=> cholesterol [lysosome]
   Genes: HDLBP or NPC1

3547. MAR05045
   cholesterol [lysosome] => cholesterol [endoplasmic reticulum] Closed in the default model.

3548. MAR01530
   cholesterol [cytosol] <=> cholesterol [endoplasmic reticulum]

3549. Cholesterol Intracellular Transport (MAR00123)
   cholesterol [endoplasmic reticulum] => cholesterol [mitochondria]
   Evidence: PMID 12370263, 12770731 Closed in the default model.

3550. ATP-Binding Cassette (ABC) Tcdb:3.A.1.204.5 (MAR02221)
   ATP [endoplasmic reticulum] + cholesterol [endoplasmic reticulum] + H2O [endoplasmic reticulum] => ADP [endoplasmic reticulum] + cholesterol [extracellular] + H+ [endoplasmic reticulum] + Pi [endoplasmic reticulum]
   Genes: ABCG5 and ABCG8
   Evidence: PMID 15209530 Closed in the default model.

3551. MAR01916
   cholesterol [cytosol] <=> cholesterol [Golgi apparatus]
   Genes: HDLBP or NPC1

3552. MAR08661
   ATP [cytosol] + cholesterol [Golgi apparatus] + H2O [cytosol] => ADP [cytosol] + cholesterol [cytosol] + H+ [cytosol] + Pi [cytosol]
   Genes: ABCA1

3553. MAR04321
   fructose [cytosol] <=> fructose [extracellular]
   Genes: SLC2A9 or SLC2A11 or SLC2A8 or SLC2A5 or SLC2A2 or SLC2A7
   Evidence: PMID 12750891

3554. MAR08872
   fructose [extracellular] + Na+ [extracellular] => fructose [cytosol] + Na+ [cytosol]
   Genes: SLC5A9 Closed in the default model.

3555. MAR04844, EC 2.3.1.85
   adenosine [cytosol] + inosine [extracellular] => adenosine [extracellular] + inosine [cytosol]
   Genes: FASN
   Evidence: PMID 1550832, 8438778 Closed in the default model.

3556. MAR04845
   adenosine [extracellular] + Na+ [extracellular] => adenosine [cytosol] + Na+ [cytosol]
   Genes: SLC28A2 or SLC28A1 or SLC28A3
   Evidence: PMID 12856181, 10772724 Closed in the default model.

3557. MAR05032
   adenosine [cytosol] => adenosine [extracellular]
   Genes: SLC29A1 or SLC29A4 or SLC29A2
   Evidence: PMID 12838422, 12006583, 14747464, 16595656, 17187757, 17279066, 7479738 Closed in the default model.

3558. MAR06355
   adenosine [extracellular] + 2 Na+ [extracellular] => adenosine [cytosol] + 2 Na+ [cytosol]
   Genes: SLC28A3
   Evidence: PMID 12856181 Closed in the default model.

3559. MAR05031
   adenosine [cytosol] <=> adenosine [mitochondria]
   Genes: SLC29A1
   Evidence: PMID 12838422, 12006583, 14747464, 16595656, 17187757, 17279066, 7479738

3560. MAR07714
   adenosine [cytosol] => adenosine [lysosome]
   Genes: SLC29A3 Closed in the default model.

3561. Adenosine Transport Cnt3 (MAR11395)
   adenosine [extracellular] + H+ [extracellular] <=> adenosine [cytosol] + H+ [cytosol]
   Genes: SLC29A4 or SLC28A3

3562. MAR05042
   inosine [cytosol] => inosine [extracellular]
   Genes: SLC29A1 or SLC29A2
   Evidence: PMID 12838422, 12006583, 14747464, 16595656, 17187757, 17279066, 7479738 Closed in the default model.